Escherichia coli K12 SEED model (ModelSEED/ProjectNotebooks): Valine, leucine and isoleucine biosynthesis
Organism: Escherichia coli K-12
8 reactions and 12 genes.
The model file names no subsystems; reactions are grouped by the subsystem or pathway that their identifiers have in BiGG, VMH, KEGG or MetaCyc, so a group may be only a fragment of its pathway.

1. L-Valine:pyruvate aminotransferase (rxn00904), EC 2.6.1.66
   L-Alanine + 3-Methyl-2-oxobutanoate → Pyruvate + L-Valine  (cytosol)
   Genes: peg.3506

2. 2-aceto-2-hydroxybutanoate synthase (rxn08043), EC 4.1.3.18
   Pyruvate + H+ + 2-Oxobutyrate → CO2 + 2-Aceto-2-hydroxybutanoate  (cytosol)
   Genes: (peg.78) or (peg.79) or (peg.3607) or (peg.3608) or (ilvG [b3767]) or (ilvG [b3768]) or (peg.3699)

3. (R)-2,3-Dihydroxy-3-methylpentanoate hydro-lyase (rxn03437), EC 4.2.1.9
   2,3-Dihydroxy-3-methylvalerate → H2O + 3MOP  (cytosol)
   Genes: peg.3701

4. 3-Carboxy-3-hydroxy-4-methylpentanoate 3-methyl-2-oxobutanoate-lyase (rxn00902), EC 2.3.3.13
   H2O + Acetyl-CoA + 3-Methyl-2-oxobutanoate → CoA + H+ + 2-Isopropylmalate  (cytosol)
   Genes: peg.75

5. 2-Isopropylmalate hydro-lyase (rxn02789), EC 4.2.1.33
   2-Isopropylmalate ⇌ H2O + 2-Isopropylmaleate  (cytosol)
   Genes: (peg.72) or (peg.73)

6. 3-Isopropylmalate hydro-lyase (rxn02811), EC 4.2.1.33
   3-Isopropylmalate ⇌ H2O + 2-Isopropylmaleate  (cytosol)
   Genes: (peg.72) or (peg.73)

7. 3-Isopropylmalate:NAD+ oxidoreductase (rxn03062), EC 1.1.1.85
   NAD + 3-Isopropylmalate → NADH + H+ + 2-isopropyl-3-oxosuccinate  (cytosol)
   Genes: peg.74

8. 2-Oxo-4-methyl-3-carboxypentanoate decarboxylation (rxn01208)
   H+ + 2-isopropyl-3-oxosuccinate → CO2 + 4MOP  (cytosol)
   Genes: peg.74

Genes: peg.3506, peg.78, peg.79, peg.3607, peg.3608, ilvG, peg.3699, peg.3701, peg.75, peg.74, peg.72, peg.73